Butanoate metabolism in an organism or community that the file does not name
Subsystem of 511145.12.PATRIC.KEGGprot.bhi (csbl/cdifficile_diet_interactions), a genome-scale metabolic model of an organism or community that the file does not name. It holds 6 reactions and 7 genes.
The model file names no subsystems; reactions are grouped by the subsystem or pathway that their identifiers have in BiGG, VMH, KEGG or MetaCyc, so a group may be only a fragment of its pathway.
The model names genes by KEGG entries, such as eco:b3882. These are probably homologs, not this organism's own genes.

reaction | equation | compartment | EC | gene rule | PMID
4-Hydroxybutanoate:NAD+ oxidoreductase | NADH + H+ + 4-Oxobutanoate <-> 4-Hydroxybutanoate + NAD | cytosol | 1.1.1.61, 1.2.1.16 | eco:b3882 | -
Butanoyl-CoA:acetate CoA-transferase | Acetate + Butyryl-CoA <-> Butyrate + Acetyl-CoA | cytosol | 2.8.3.8 | eco:b2222 or eco:b2221 or eco:b1694 | -
Butanoyl-Coa:Phosphate Butanoyltransferase | Phosphate + Butyryl-CoA <-> Butanoylphosphate + CoA | cytosol | 2.3.1.19 | gem:GM21_1110 | -
(R,R)-Butane-2,3-diol:NAD+ oxidoreductase | BDOH + NAD <-> ACTN + NADH + H+ | cytosol | 1.1.1.4 | bur:Bcep18194_C7277 | -
(R)-Acetoin:NAD+ oxidoreductase | (-)-acetoin + NAD <-> DTYL + NADH + H+ | cytosol | 1.1.1.303 | bur:Bcep18194_C7277 | -
(R)-Malate:NAD+ oxidoreductase (decarboxylating) | D-Malate + NAD <-> NADH + CO2 + Pyruvate | cytosol | 1.1.1.83 | eco:b1800 | -

Genes: eco:b3882, eco:b2222, eco:b2221, eco:b1694, gem:GM21_1110, bur:Bcep18194_C7277, eco:b1800